AGORA2 Escherichia coli DEC4A: genome-scale metabolic model of Escherichia coli DEC4A (version 2.01)
AGORA2 reconstructs the metabolism of human-associated microbes: drafts from KBase/ModelSEED refined with the DEMETER pipeline (Heinken et al. 2023, PMID 36658342).

The model has 3549 reactions, 3105 metabolites and 1345 genes. Metabolites by compartment: cytosol 1997, extracellular space 554, periplasm 554.

Subsystems (reactions, genes):
- Transport, periplasmatic: 1135, 0
- Exchange/demand reaction: 574, 118
- Glycerophospholipid metabolism: 205, 71
- Drug metabolism: 184, 4
- Fatty acid synthesis: 132, 13
- Nucleotide interconversion: 85, 69
- Arginine and proline metabolism: 45, 71
- Cell wall biosynthesis: 39, 37
- Reactions with no subsystem: 39, 21
- Glycolysis/gluconeogenesis: 38, 60
- Xenobiotics metabolism: 34, 35
- Pyruvate metabolism: 33, 63
- Fructose and mannose metabolism: 33, 55
- Valine, leucine, and isoleucine metabolism: 31, 36
- Phenylalanine metabolism: 31, 36
- Methionine and cysteine metabolism: 30, 41
- Lipopolysaccharide biosynthesis: 30, 30
- Ubiquinone and other terpenoid-quinone biosynthesis: 28, 18
- Folate metabolism: 28, 28
- Pentose and glucuronate interconversions: 27, 40
- Pentose phosphate pathway: 26, 34
- Starch and sucrose metabolism: 26, 27
- Citric acid cycle: 24, 37
- Flavonoid, isoflavonoid, and polyphenol metabolism: 24, 21
- Pyrimidine synthesis: 23, 22
- NAD metabolism: 22, 27
- Lysine metabolism: 21, 23
- Fatty acid oxidation: 21, 23
- Vitamin B12 metabolism: 21, 14
- Glycine, serine, alanine, and threonine metabolism: 21, 32
- Terpenoid backbone biosynthesis: 19, 15
- Propanoate metabolism: 18, 33
- Tryptophan metabolism: 18, 26
- Aminosugar metabolism: 18, 30
- Peptide metabolism: 18, 11
- Pyrimidine catabolism: 16, 18
- Glyoxylate and dicarboxylate metabolism: 16, 37
- Purine catabolism: 16, 21
- Miscellaneous: 16, 29
- Histidine metabolism: 16, 20
- Vitamin B6 metabolism: 15, 22
- Vitamin B2 metabolism: 15, 20
- Thiamine metabolism: 15, 22
- Galactose metabolism: 15, 19
- Alanine and aspartate metabolism: 14, 21
- CoA synthesis: 13, 13
- Purine synthesis: 13, 13
- Sphingolipid metabolism: 13, 8
- Glutathione metabolism: 12, 24
- Glutamate metabolism: 12, 20
- Sulfur metabolism: 12, 21
- Inositol phosphate metabolism: 11, 10
- Biotin metabolism: 10, 13
- Tyrosine metabolism: 9, 15
- Urea cycle: 9, 17
- Heme synthesis: 9, 11
- Ascorbate and aldarate metabolism: 8, 12
- Butanoate metabolism: 8, 7
- Beta-alanine metabolism: 8, 18
- N-glycan degradation: 8, 9
- Nitrogen metabolism: 7, 6
- Bile acid metabolism: 6, 2
- Plant polysaccharide degradation: 6, 5
- Others: 6, 8
- Methane metabolism: 5, 6
- Nucleotide sugar metabolism: 5, 9
- Cholesterol metabolism: 5, 6
- O-glycan degradation: 5, 3
- Naphthalene degradation: 5, 3
- Unassigned: 5, 9
- Aminobenzoate degradation: 4, 5
- Nucleotide salvage pathway: 4, 6
- Squalene and cholesterol synthesis: 4, 7
- Geraniol degradation: 4, 8
- Vitamin A metabolism: 4, 8
- Fluorobenzoate degradation: 3, 1
- Benzoate degradation: 3, 2
- Tetrahydrobiopterin metabolism: 3, 2
- Primary amine metabolism: 3, 4
- Fatty acid biosynthesis: 3, 2
- Taurine and hypotaurine metabolism: 3, 6
- ROS detoxification: 3, 11
- Polycyclic aromatic hydrocarbon degradation: 2, 1
- Zeatin biosynthesis: 2, 2
- Toluene degradation: 2, 3
- Atrazine degradation: 2, 2
- Oxidative phosphorylation: 2, 3
- Steroid metabolism: 2, 4
- Biosynthesis of siderophore group nonribosomal peptides: 2, 3
- Polyketide sugar unit biosynthesis: 2, 2
- Diterpenoid biosynthesis: 2, 1
- tRNA Charging: 2, 1
- Bile acid synthesis: 2, 6
- Histone phosphorylation: 2, 5
- Limonene and pinene degradation: 2, 2
- CoA catabolism: 2, 3
- Isoquinoline alkaloid biosynthesis: 2, 3
- Selenoamino acid metabolism: 2, 4
- Carbon fixation pathways in prokaryotes: 1, 4
- Glycine, serine and threonine metabolism: 1, 1
- Transport, extracellular: 1, 0
- Nicotine degradation: 1, 1
- Heparan sulfate degradation: 1, 2
- Glycosphingolipid metabolism: 1, 2
- Arachidonic acid metabolism: 1, 2
- D-Arginine and D-ornithine metabolism: 1, 2
- Cyanoamino acid metabolism: 1, 2
- Lipoate metabolism: 1, 1
- Carbon fixation in photosynthetic organisms: 1, 1